Faecalibacterium prausnitzii A2 165 (maitevs/proyecto_redes): Fructose and mannose metabolism
Organism: Faecalibacterium prausnitzii
3 reactions and 4 genes.
The model file names no subsystems; reactions are grouped by the subsystem or pathway that their identifiers have in BiGG, VMH, KEGG or MetaCyc, so a group may be only a fragment of its pathway.

- ATP-energy + L-fucose -> ADP + L-Fucose 1-phosphate + Proton in the cytosol. Fucokinase (EC 2.7.1.52), encoded by g.1372.peg.2078.
- Water + Mannotriose (beta-1,4) <-> D-Galactose + Melibiose in the cytosol. Alpha-galactosidase (EC 3.2.1.22), encoded by g.1372.peg.1234 or g.1372.peg.924.
- D-Fructose 1-phosphate <-> Dihydroxyacetone phosphate + D-Glyceraldehyde in the cytosol. D-Fructose 1-Phosphate D-Glyceraldehyde-3-Phosphate-Lyase (EC 4.1.2.13), encoded by g.1372.peg.1681.

Genes: g.1372.peg.2078, g.1372.peg.1234, g.1372.peg.924, g.1372.peg.1681